221027.38 (emmamglass/ProbioticsAndWomensHealth): Selenocompound metabolism
Organism: Treponema putidum
7 reactions and 19 genes.
The model file names no subsystems; reactions are grouped by the subsystem or pathway that their identifiers have in BiGG, VMH, KEGG or MetaCyc, so a group may be only a fragment of its pathway.
The model names genes by KEGG entries, such as lmoi:VV02_12370. These are probably homologs, not this organism's own genes.

1. ATP:selenate adenylyltransferase (rxn23129_c), EC 2.7.7.4
   Selenate + ATP ⇌ Adenylylselenate + PPi  (cytosol)
   Genes: lmoi:VV02_12370 or fer:FNB15_04195 or abs:AZOBR_140268 or rop:ROP_09870 or gur:Gura_3828 or nio:NITINOP_1277 or hhl:Halha_2370

2. Selenocystathionine L-homocysteine-lyase (deaminating) (rxn03379_c), EC 4.4.1.8
   Selenocystathionine + H2O ⇌ Selenohomocysteine + NH3 + Pyruvate  (cytosol)
   Genes: tpk:JO40_10845 or palb:EJC50_21095 or puf:UFO1_1804 or tpk:JO40_08935

3. Selenomethionine methanethiol-lyase (deaminating) (rxn03263_c), EC 4.4.1.1, 4.4.1.11
   Selenomethionine + H2O ⇌ Methaneselenol + NH3 + 2-Oxobutyrate  (cytosol)
   Genes: cbi:CLJ_B0032 or tpk:JO40_00425

4. methaneselenol:NADP+ oxidoreductase (rxn16213_c), EC 1.8.1.9
   Methylselenic acid + 2 NADPH + 3 H+ ⇌ 2 H2O + 2 NADP + Methaneselenol  (cytosol)
   Genes: talb:FTW19_12730 or tpk:JO40_06605 or cart:PA27867_1235 or chy:CHY_0560

5. Hydrogen selenide:NADP+ oxidoreductase (rxn32752_c), EC 1.8.1.-, 1.8.1.9
   Selenite + 3 NADPH + 4 H+ ⇌ 3 H2O + 3 NADP + Selenide  (cytosol)
   Genes: talb:FTW19_12730 or tpk:JO40_06605 or cart:PA27867_1235 or chy:CHY_0560

6. Selenide,Water Dikinase (rxn27531_c), EC 2.7.9.3
   H2O + ATP + Selenide ⇌ Selenophosphate + Phosphate + AMP + H+  (cytosol)
   Genes: tde:TDE2461

7. Selenocysteine synthase (rxn35492_c), EC 2.9.1.1
   L-Seryl-tRNA(Sec) + Selenophosphate ⇌ L-Selenocysteinyl-tRNA(Sec) + Phosphate + 2 H+  (cytosol)
   Genes: tpk:JO40_07450